One subsystem of Lahtvee2016 - Automatically generated model for S. cerevisiae - temp38_2 (BioModels MODEL1511100029), a genome-scale metabolic model of Saccharomyces cerevisiae: 16 reactions.

- ATP + alpha-D-glucose => ADP + alpha-D-glucose 6-phosphate in the cytosol. Glucokinase GLK1 (EC 2.7.1.2), no gene assigned.
- alpha-D-glucose 6-phosphate <=> beta-D-fructofuranose 6-phosphate in the cytosol. Glucose-6-phosphate isomerase (EC 5.3.1.9), no gene assigned.
- ATP + beta-D-fructofuranose 6-phosphate => ADP + beta-D-fructofuranose 1,6-bisphosphate in the cytosol. Phosphofructokinase 1 (EC 2.7.1.11), no gene assigned.
- beta-D-fructofuranose 1,6-bisphosphate <=> D-glyceraldehyde 3-phosphate + glycerone phosphate in the cytosol. Fructose-bisphosphate aldolase (EC 4.1.2.13), no gene assigned.
- NAD(+) + D-glyceraldehyde 3-phosphate + phosphate <=> NADH + 3-phospho-D-glyceroyl phosphate in the cytosol. Glyceraldehyde-3-phosphate dehydrogenase 1 (EC 1.2.1.12), no gene assigned.
- ADP + 3-phospho-D-glyceroyl phosphate <=> ATP + 3-phospho-D-glycerate in the cytosol. Phosphoglycerate kinase (EC 2.7.2.3), no gene assigned.
- 3-phospho-D-glycerate <=> 2-phospho-D-glycerate in the cytosol. Phosphoglycerate mutase 1 (EC 5.4.2.1), no gene assigned.
- 2-phospho-D-glycerate <=> phosphoenolpyruvate + H2O in the cytosol. Enolase 1 (EC 4.2.1.11), no gene assigned.
- ADP + phosphoenolpyruvate <=> ATP + pyruvate in the cytosol. Pyruvate kinase 1 (EC 2.7.1.40), no gene assigned.
- glycerone phosphate <=> D-glyceraldehyde 3-phosphate in the cytosol. Triosephosphate isomerase (EC 5.3.1.1), no gene assigned.
- beta-D-glucose 6-phosphate <=> beta-D-fructofuranose 6-phosphate in the cytosol. Glucose-6-phosphate isomerase (EC 5.3.1.9), no gene assigned.
- alpha-D-glucose 6-phosphate <=> beta-D-glucose 6-phosphate in the cytosol. Glucose-6-phosphate isomerase (EC 5.3.1.9), no gene assigned.
- ATP + alpha-D-mannose => ADP + D-mannose 6-phosphate in the cytosol. Glucokinase GLK1 (EC 2.7.1.2), no gene assigned.
- ATP + D-fructose => ADP + beta-D-fructofuranose 6-phosphate in the cytosol. Hexokinase-1 (EC 2.7.1.1), no gene assigned.
- pyruvate + lipoamide => S-acetyldihydrolipoamide + CO2 in the mitochondria. Pyruvate dehydrogenase E1 component subunit alpha, mitochondrial (EC 1.2.4.1), no gene assigned.
- S-acetyldihydrolipoamide + coenzyme A => acetyl-CoA + dihydrolipoamide in the mitochondria. Dihydrolipoyllysine-residue acetyltransferase component of pyruvate dehydrogenase complex, mitochondrial (EC 2.3.1.12), no gene assigned.

Subsystem: Glycolysis / Gluconeogenesis